A KEGG organism pathway
Organism: Sinorhizobium meliloti AK83 (Prokaryotes > Bacteria > Alphaproteobacteria > Sinorhizobium)
Projected from a reference pathway through KEGG orthologs, so not all of it need apply to this organism.

Reaction sequence 1:
1. D-Glucose 1-phosphate => dTDP-glucose. dTTP + D-Glucose 1-phosphate <=> Diphosphate + dTDP-glucose (R02328, EC 2.7.7.24). Catalysed by glucose-1-phosphate thymidylyltransferase: Sinme_4807, Sinme_5149.
2. dTDP-glucose => dTDP-4-oxo-6-deoxy-D-glucose. dTDP-glucose <=> dTDP-4-oxo-6-deoxy-D-glucose + H2O (R06513, EC 4.2.1.46). Catalysed by dTDP-glucose 4,6-dehydratase: Sinme_4805, Sinme_5151.
3. dTDP-4-oxo-6-deoxy-D-glucose <=> dTDP-4-dehydro-beta-L-rhamnose (R06514, EC 5.1.3.13). Catalysed by dTDP-4-dehydrorhamnose 3,5-epimerase: Sinme_4470, Sinme_4806, Sinme_5150.
4. dTDP-4-dehydro-beta-L-rhamnose => dTDP-L-rhamnose. dTDP-L-rhamnose + NADP+ <=> dTDP-4-dehydro-beta-L-rhamnose + NADPH + H+ (R02777, EC 1.1.1.133). Catalysed by dTDP-4-dehydrorhamnose reductase: Sinme_4804, Sinme_5152.

Reaction sequence 2 (genes listed for only part of it):
1. D-Ribulose 5-phosphate <=> D-Arabinose 5-phosphate. D-Arabinose 5-phosphate <=> D-Ribulose 5-phosphate (R01530, EC 5.3.1.13). Catalysed by arabinose-5-phosphate isomerase: Sinme_0215, Sinme_5202.
2. D-Arabinose 5-phosphate => 3-Deoxy-D-manno-octulosonate 8-phosphate. 3-Deoxy-D-manno-octulosonate 8-phosphate + Orthophosphate <=> Phosphoenolpyruvate + D-Arabinose 5-phosphate + H2O (R03254, EC 2.5.1.55). Catalysed by 2-dehydro-3-deoxyphosphooctonate aldolase (KDO 8-P synthase): Sinme_1242.
3. 3-Deoxy-D-manno-octulosonate 8-phosphate => 3-Deoxy-D-manno-octulosonate. Reaction R03350. No gene is listed for this step.
4. 3-Deoxy-D-manno-octulosonate => CMP-3-deoxy-D-manno-octulosonate. CTP + 3-Deoxy-D-manno-octulosonate <=> Diphosphate + CMP-3-deoxy-D-manno-octulosonate (R03351, EC 2.7.7.38). Catalysed by 3-deoxy-manno-octulosonate cytidylyltransferase (CMP-KDO synthetase): Sinme_3550.

Reaction sequence 3 (genes listed for only part of it):
1. D-Glucose 1-phosphate <=> CDP-glucose. CTP + D-Glucose 1-phosphate <=> Diphosphate + CDP-glucose (R00956, EC 2.7.7.33). Catalysed by glucose-1-phosphate cytidylyltransferase: Sinme_4481.
2. CDP-glucose => CDP-4-dehydro-6-deoxy-D-glucose. CDP-glucose <=> CDP-4-dehydro-6-deoxy-D-glucose + H2O (R02426, EC 4.2.1.45). Catalysed by CDP-glucose 4,6-dehydratase: Sinme_4480.
3. CDP-4-dehydro-6-deoxy-D-glucose => CDP-4-dehydro-3,6-dideoxy-D-glucose. Reaction R03391 or R03392. No gene is listed for this step.
4. CDP-4-dehydro-3,6-dideoxy-D-glucose => CDP-3,6-dideoxy-D-glucose. Reaction R04265. No gene is listed for this step.
5. CDP-3,6-dideoxy-D-glucose <=> CDP-3,6-dideoxy-D-mannose (R04266, EC 5.1.3.10). Catalysed by CDP-paratose 2-epimerase: Sinme_3929.

Further reactions:
  UDP-glucose => UDP-glucuronate. UDP-glucose + H2O + 2 NAD+ <=> UDP-glucuronate + 2 NADH + 2 H+ (R00286, EC 1.1.1.22). Catalysed by UDPglucose 6-dehydrogenase: Sinme_0876.
  UDP-N-acetyl-alpha-D-glucosamine => UDP-N-acetyl-2-amino-2-deoxy-D-glucuronate. UDP-N-acetyl-alpha-D-glucosamine + 2 NAD+ + H2O <=> UDP-N-acetyl-2-amino-2-deoxy-D-glucuronate + 2 NADH + 2 H+ (R00421, EC 1.1.1.136). Catalysed by UDP-N-acetyl-D-glucosamine dehydrogenase: Sinme_4943.
  N-Acetylneuraminate => N-Acetyl-D-mannosamine. N-Acetylneuraminate <=> N-Acetyl-D-mannosamine + Pyruvate (R01811, EC 4.1.3.3). Catalysed by N-acetylneuraminate lyase: Sinme_3873.
  D-Glucose 1-phosphate <=> UDP-glucose. UTP + D-Glucose 1-phosphate <=> Diphosphate + UDP-glucose (R00289, EC 2.7.7.9). Catalysed by UTP--glucose-1-phosphate uridylyltransferase: Sinme_2862, Sinme_4630.
  N-Acetyl-alpha-D-glucosamine 1-phosphate => UDP-N-acetyl-alpha-D-glucosamine. UTP + N-Acetyl-alpha-D-glucosamine 1-phosphate <=> Diphosphate + UDP-N-acetyl-alpha-D-glucosamine (R00416, EC 2.7.7.23). Catalysed by bifunctional UDP-N-acetylglucosamine pyrophosphorylase / glucosamine-1-phosphate N-acetyltransferase: Sinme_1561.

Name of this pathway: O-Antigen nucleotide sugar biosynthesis - Sinorhizobium meliloti AK83
KEGG pathway smk00541
Class: Metabolism > Glycan biosynthesis and metabolism

Modules complete in this genome:
  dTDP-L-Rha biosynthesis, Glc-1P => dTDP-L-Rha (M00793)
